TBE6-bin-01_model_KBase_model (celawson87/reverseEcology): Exchange and demand reactions
Organism: an organism or community that the file does not name
50 reactions.

Boundary reactions, extracellular_0, both ways: H+; Pb; Xylose; L-alanylglycine; ala-L-Thr-L; ala-L-glu-L; Cd2+; Cbl; Glycerol-3-phosphate; H2O; Cu2+; L-Leucine; Cys-Gly; NH3; Ni2+; Gly-Met; Phosphate; ala-L-asp-L; Gly-Phe; Gly-Cys; Gly-Gln; Allantoin; Vitamin B12r; Cytosine; Mg; Thiamin; Thyminose; Gly-Tyr; fe3; Mn2+; Hg2+; Ala-Leu; gly-asp-L; D-Ribose; gly-pro-L; Gly-Leu; L-Isoleucine; BIOT; K+; O2; Vitamin B12; gly-glu-L; Ala-Gln; Uracil; met-L-ala-L; L-Valine; gly-asn-L; Ala-His; CO2.
Boundary reactions, cytosol_0, both ways: Biomass.